AGORA2 Bacillus mycoides BtB2 4: Fructose and mannose metabolism
Organism: Bacillus mycoides BtB2 4
5 reactions and 5 genes.

1. D-Fructose 1-Phosphate D-Glyceraldehyde-3-Phosphate-Lyase, EC 4.1.2.13
   D-Fructose 1-phosphate <=> Dihydroxyacetone phosphate + D-Glyceraldehyde  (cytosol)
   Genes: Bacillus_mycoides_BtB2_4__.RAST.CDS.5272

2. Hexokinase (D-Fructose:ATP), EC 2.7.1.1, 2.7.1.4
   ATP + D-Fructose => ADP + D-Fructose 6-phosphate + H+  (cytosol)
   Genes: Bacillus_mycoides_BtB2_4__.RAST.CDS.613

3. Mannose-6-Phosphate Isomerase, EC 5.3.1.8
   D-Mannose 6-phosphate <=> D-Fructose 6-phosphate  (cytosol)
   Genes: Bacillus_mycoides_BtB2_4__.RAST.CDS.5875 or Bacillus_mycoides_BtB2_4__.RAST.CDS.2823

4. mannose-1-phosphate guanylyltransferase, EC 2.7.7.13
   GTP + H+ + D-Mannose 1-phosphate => GDP-alpha-D-mannose(2-) + Diphosphate  (cytosol)
   Genes: Bacillus_mycoides_BtB2_4__.RAST.CDS.4216

5. Phosphomannomutase, EC 5.4.2.8
   D-Mannose 1-phosphate <=> D-Mannose 6-phosphate  (cytosol)
   Genes: Bacillus_mycoides_BtB2_4__.RAST.CDS.4216

Genes: Bacillus_mycoides_BtB2_4__.RAST.CDS.5272, Bacillus_mycoides_BtB2_4__.RAST.CDS.613, Bacillus_mycoides_BtB2_4__.RAST.CDS.4216, Bacillus_mycoides_BtB2_4__.RAST.CDS.5875, Bacillus_mycoides_BtB2_4__.RAST.CDS.2823